One subsystem of CAG-269_sp904384245 (ParkinsonLab/Chicken_microbiome), a genome-scale metabolic model of an organism or community that the file does not name: 9 reactions and 3 genes.

1. D-glucose-6-phosphate aldose-ketose-isomerase, EC 5.3.1.9
   D-glucose-6-phosphate <-> D-fructose-6-phosphate  (cytosol)
   Genes: k141_79_3623_2382

2. beta-D-Glucose 6-phosphate ketol-isomerase, EC 5.3.1.9
   beta-D-Glucose 6-phosphate <-> D-fructose-6-phosphate  (cytosol)
   Genes: k141_79_3623_2382

3. D-fructose-1,6-bisphosphate D-glyceraldehyde-3-phosphate-lyase (glycerone-phosphate-forming), EC 4.1.2.13, 4.1.2.7
   D-fructose-1,6-bisphosphate <-> Glycerone-phosphate + Glyceraldehyde3-phosphate  (cytosol)
   Genes: k141_95_3378_4313

4. sn-Glycerol-3-phosphate:NAD+ 2-oxidoreductase, EC 1.1.1.94
   H+ + NADH + Glycerone-phosphate -> NAD + Glycerol-3-phosphate  (cytosol)
   Genes: k141_352_3415_4395

5. Sedoheptulose 1,7-bisphosphate D-glyceraldehyde-3-phosphate-lyase, EC 4.1.2.13, 4.1.2.7
   Sedoheptulose 1,7-bisphosphate <-> Glycerone-phosphate + D-Erythrose4-phosphate  (cytosol)
   Genes: k141_95_3378_4313

6. D-Fructose 1-phosphate D-glyceraldehyde-3-phosphate-lyase, EC 4.1.2.13, 4.1.2.7
   D-fructose-1-phosphate <-> Glycerone-phosphate + D-Glyceraldehyde  (cytosol)
   Genes: k141_95_3378_4313

7. beta-D-fructose-1,6-bisphosphate D-glyceraldehyde-3-phosphate-lyase (glycerone-phosphate-forming), EC 4.1.2.13, 4.1.2.7
   1,6-di-O-phosphonato-beta-D-fructofuranose <-> Glycerone-phosphate + Glyceraldehyde3-phosphate  (cytosol)
   Genes: k141_95_3378_4313

8. alpha-D-Glucose 6-phosphate ketol-isomerase, EC 5.3.1.9
   D-glucose-6-phosphate <-> beta-D-Glucose 6-phosphate  (cytosol)
   Genes: k141_79_3623_2382

9. alpha-D-Glucose 6-phosphate ketol-isomerase, EC 5.3.1.9
   6-O-phosphonato-alpha-D-glucopyranose <-> 6-O-phosphonato-beta-D-fructofuranose  (cytosol)
   Genes: k141_79_3623_2382

Genes: k141_79_3623_2382, k141_352_3415_4395, k141_95_3378_4313

Subsystem: 1,3-propanediol biosynthesis (engineered)